Organism: Bacteroides nordii CL02T12C05
Category: Metabolite Pathway / Metabolic
Propagated by homology from SMP0002038

Description
Cytidine and uridine are transported through their corresponding nucleoside hydrogen symporters. Once cytidine is incorporated into the cytosol, it is deaminated through a reaction with water and a hydrogen ion through a cytidine deaminase resulting in the release of ammonium and uridine. Uridine is then lyased by a phosphate through a uridine phosphorylase resulting in the release of a uracil and an alpha-D-ribose-1-phosphate. This compound is then transformed into an isomer D-ribose 5-phosphate through an alpha-D-ribose 1,5-phosphomutase. This compound is then incorporated into the pentose phosphate pathway.

Pathway: Pyrimidine Ribonucleosides Degradation (SMP0500259)